iM1515_updated (IdunBurgos/SteadierCom-Case-Studies): Glycolysis / Gluconeogenesis
Organism: an organism or community that the file does not name
23 reactions and 36 genes.
The model file names no subsystems; reactions are grouped by the subsystem or pathway that their identifiers have in BiGG, VMH, KEGG or MetaCyc, so a group may be only a fragment of its pathway.

1. Enolase, EC 4.2.1.11
   D-Glycerate 2-phosphate ⇌ H2O + Phosphoenolpyruvate  (cytosol)
   Genes: eno

2. Pyruvate kinase, EC 2.7.1.40
   ADP + H+ + Phosphoenolpyruvate → ATP + Pyruvate  (cytosol)
   Genes: pykA or pykF

3. Phosphoenolpyruvate synthase, EC 2.7.9.2
   ATP + H2O + Pyruvate → AMP + 2 H+ + Phosphoenolpyruvate + Phosphate  (cytosol)
   Genes: ppsA

4. Pyruvate dehydrogenase, EC 1.8.1.4, 1.2.1.51, 1.2.4.1, 2.3.1.12
   CoA + NAD+ + Pyruvate → Acetyl-CoA + CO2 + NADH  (cytosol)
   Genes: aceF and lpd and aceE

5. Glucose-1-phosphatase, EC 3.1.3.10
   D-Glucose 1-phosphate + H2O → D-Glucose + Phosphate  (periplasm)
   Genes: agp or phoA

6. Phosphoglycerate mutase, EC 5.4.2.1, 5.4.2.11, 5.4.2.12
   D-Glycerate 2-phosphate ⇌ 3-Phospho-D-glycerate  (cytosol)
   Genes: gpmA or gpmM

7. Phosphoglycerate kinase, EC 2.7.2.3
   3-Phospho-D-glycerate + ATP ⇌ 3-Phospho-D-glyceroyl phosphate + ADP  (cytosol)
   Genes: pgk

8. Glyceraldehyde-3-phosphate dehydrogenase, EC 1.2.1.12, 1.2.1.59
   Glyceraldehyde 3-phosphate + NAD+ + Phosphate ⇌ 3-Phospho-D-glyceroyl phosphate + H+ + NADH  (cytosol)
   Genes: gapA

9. Fructose-bisphosphatase, EC 3.1.3.11
   D-Fructose 1,6-bisphosphate + H2O → D-Fructose 6-phosphate + Phosphate  (cytosol)
   Genes: fbp or glpX or yggF or yidA

10. Glucose-6-phosphate isomerase, EC 5.3.1.9
   D-Glucose 6-phosphate ⇌ D-Fructose 6-phosphate  (cytosol)
   Genes: pgi

11. Fructose 6-phosphate aldolase, EC 4.1.2
   D-Fructose 6-phosphate ⇌ Dihydroxyacetone + Glyceraldehyde 3-phosphate  (cytosol)
   Genes: fsaA or fsaB

12. Fructose-bisphosphate aldolase, EC 4.1.2.13
   D-Fructose 1,6-bisphosphate ⇌ Dihydroxyacetone phosphate + Glyceraldehyde 3-phosphate  (cytosol)
   Genes: fbaA or fbaB

13. Triose-phosphate isomerase, EC 5.3.1.1
   Dihydroxyacetone phosphate ⇌ Glyceraldehyde 3-phosphate  (cytosol)
   Genes: tpiA

14. Phosphofructokinase, EC 2.7.1.11
   ATP + D-Fructose 6-phosphate → ADP + D-Fructose 1,6-bisphosphate + H+  (cytosol)
   Genes: pfkA or pfkB

15. Glucose-1-phosphate adenylyltransferase, EC 2.7.7.27
   ATP + D-Glucose 1-phosphate + H+ → ADPglucose + Diphosphate  (cytosol)
   Genes: glgC

16. Glycogen synthase (ADPGlc), EC 2.4.1.21
   ADPglucose → ADP + Glycogen + H+  (cytosol)
   Genes: glgA

17. Glycogen phosphorylase
   Glycogen + Phosphate → D-Glucose 1-phosphate  (cytosol)
   Genes: glgP or malP

18. Glucose-1-phosphatase, EC 3.1.3.10
   D-Glucose 1-phosphate + H2O → D-Glucose + Phosphate  (cytosol)
   Genes: yfbT or yihX or yidA

19. Hexokinase (D-glucose:ATP), EC 2.7.1.1, 2.7.1.2
   ATP + D-Glucose → ADP + D-Glucose 6-phosphate + H+  (cytosol)
   Genes: glk

20. Glucose-6-phosphate phosphatase, EC 3.1.3.9, 3.1.3.58
   D-Glucose 6-phosphate + H2O → D-Glucose + Phosphate  (cytosol)
   Genes: ybiV or yigL or yfbT

21. 1,4-alpha-glucan branching enzyme (glycogen -> bglycogen), EC 2.4.1.18
   Glycogen → Branching glycogen  (cytosol)
   Genes: glgB

22. Glycogen phosphorylase, EC 2.4.1.1
   Branching glycogen + Phosphate → D-Glucose 1-phosphate  (cytosol)
   Genes: malP or glgP

23. Glycogen debranching enzyme (bglycogen -> glycogen), EC 2.4.1.18
   Branching glycogen → Glycogen  (cytosol)
   Genes: glgX

Genes: fbp, glpX, yggF, yidA, glgC, pykA, pykF, yfbT, yihX, eno, fbaA, fbaB, ppsA, pgi, pgk, glgA, glgP, malP, fsaA, fsaB, gapA, glk, glgB, aceF, lpd, aceE, ybiV, yigL, agp, phoA, pfkA, pfkB, gpmA, gpmM, tpiA, glgX